Gut microbiome atlas model msp_1528: Primary bile acid biosynthesis
Organism: Olsenella sp. An188 (metagenomic species pangenome msp_1528)
5 reactions.
The model file names no subsystems; reactions are grouped by the subsystem or pathway that their identifiers have in BiGG, VMH, KEGG or MetaCyc, so a group may be only a fragment of its pathway.

1. Taurocholate amidohydrolase, EC 3.5.1.24
   H2O + Taurocholate ⇌ Taurine + Cholate  (cytosol)

2. chenodeoxycholoyltaurine amidohydrolase, EC 3.5.1.24, 3.5.1.74
   H2O + Taurochenodeoxycholate ⇌ Taurine + Chenodiol  (cytosol)

3. Glycochenodeoxycholate amidohydrolase, EC 3.5.1.24
   H2O + Glycochenodeoxycholate ⇌ Glycine + Chenodiol  (cytosol)

4. Glycocholate amidohydrolase, EC 3.5.1.24
   H2O + Glycocholate ⇌ Glycine + Cholate  (cytosol)

5. 3alpha,7alpha-dihydroxy-5beta-cholestanate,NADPH:oxygenoxidoreductase (26-hydroxylating), EC 1.14.13.15
   NADPH + O2 + H+ + 3alpha,7alpha-Dihydroxy-5beta-cholestan-26-al ⇌ H2O + NADP + 3alpha,7alpha-Dihydroxy-5beta-cholestanate  (cytosol)